A KEGG organism pathway
Organism: Flavobacteriaceae bacterium UJ101 (Prokaryotes > Bacteria > Bacteroidota > unclassified Flavobacteriaceae)
Derived from the reference map by orthology, which does not show that the pathway is active here.

## Reactions
  L-Asparagine => L-Aspartate. L-Asparagine + H2O <=> L-Aspartate + Ammonia (R00485, EC 3.5.1.1). Catalysed by L-asparaginase: ansA|ansB (UJ101_01443); L-asparaginase / beta-aspartyl-peptidase: iaaA|ASRGL1 (UJ101_00331).
  3-Cyano-L-alanine => gamma-Glutamyl-beta-cyanoalanine. 3-Cyano-L-alanine + L-Glutamate <=> gamma-Glutamyl-beta-cyanoalanine + H2O (R03970, EC 2.3.2.2). Catalysed by gamma-glutamyltranspeptidase / glutathione hydrolase: ggt (UJ101_02088).
  3-Aminopropiononitrile => gamma-Glutamyl-beta-aminopropiononitrile. 3-Aminopropiononitrile + L-Glutamate <=> gamma-Glutamyl-beta-aminopropiononitrile + H2O (R03971, EC 2.3.2.2). Catalysed by gamma-glutamyltranspeptidase / glutathione hydrolase: ggt.
  Glycine <=> L-Serine. 5,10-Methylenetetrahydrofolate + Glycine + H2O <=> Tetrahydrofolate + L-Serine (R00945, EC 2.1.2.1). Catalysed by glycine hydroxymethyltransferase: glyA|SHMT (UJ101_00397).

This pathway is Cyanoamino acid metabolism - Flavobacteriaceae bacterium UJ101.
KEGG pathway fbu00460
Class: Metabolism > Metabolism of other amino acids
